1160721.7 (emmamglass/ProbioticsAndWomensHealth): Pyruvate metabolism
Organism: Ruminococcus bicirculans (ex Wegman et al. 2014)
10 reactions and 13 genes.
The model file names no subsystems; reactions are grouped by the subsystem or pathway that their identifiers have in BiGG, VMH, KEGG or MetaCyc, so a group may be only a fragment of its pathway.
The model names genes by KEGG entries, such as rus:RBI_I01095. These are probably homologs, not this organism's own genes.

- L-Malate + NAD ⇌ NADH + CO2 + Pyruvate in the cytosol. 'malic' enzyme (EC 1.1.1.38, 1.1.1.39), encoded by rus:RBI_I01095.
- Phosphate + Pyruvate + ATP → AMP + Phosphoenolpyruvate + PPi + 2 H+ in the cytosol. Ppdk (EC 2.7.9.1), encoded by rus:RBI_I00476.
- NTP + Pyruvate ⇌ NDP + Phosphoenolpyruvate + H+ in the cytosol. NTP:pyruvate O2-phosphotransferase (EC 2.7.1.40), encoded by rus:RBI_II00008.
- CoA + Pyruvate ⇌ Acetyl-CoA + Formate in the cytosol. Pyruvate Formate Lyase (EC 2.3.1.54), encoded by rus:RBI_II00009 or rus:RBI_II00011.
- CoA + Acetyl adenylate ⇌ AMP + Acetyl-CoA + H+ in the cytosol. Acetyl Adenylate:Coa Acetyltransferase (EC 6.2.1.1), encoded by rus:RBI_II00236.
- NAD + D-Lactate ⇌ NADH + Pyruvate + H+ in the cytosol. D-Lactate Dehydrogenase (EC 1.1.1.28), encoded by rus:RBI_I00415.
- Oxaloacetate + H+ → CO2 + Pyruvate in the cytosol. Oxaloacetate Carboxy-Lyase (Pyruvate-Forming) (EC 1.1.1.38, 1.1.1.40, 4.1.1.112), encoded by rus:RBI_I01193.
- (R)-S-Lactoylglutathione + H2O ⇌ GSH + H+ + D-Lactate in the cytosol. Glyoxalase Ii (EC 3.1.2.6), encoded by lwd:JCM16777_0675 or rus:RBI_I01272 or barb:AOA66_0944 or fro:AALO17_11180.
- H2O + Acetylphosphate → Phosphate + Acetate + H+ in the cytosol. Acylphosphatase (EC 3.6.1.7), encoded by sff:FOB90_01060.
- ATP + Acetate → Acetyl adenylate + PPi in the cytosol. ATP:acetate adenylyltransferase (EC 6.2.1.1), encoded by rus:RBI_II00236.